One subsystem of AGORA2 Helicobacter pylori GAM114Ai, a genome-scale metabolic model of Helicobacter pylori GAM114Ai, version 2.01: 12 reactions and 18 genes.
Reactions are grouped by the subsystem they have in other AGORA2 strains.

reaction | equation | compartment | EC | gene rule | PMID
Acetyl Coenzyme A C-Acetyltransferase | 2 Acetyl-CoA <-> Acetoacetyl-CoA + CoA | cytoplasm | 2.3.1.9 | HMPREF1396_RS08765 or HMPREF1396_RS08765 or WP_025451779.1 | -
anthranilate synthase | chorismate + L-glutamine -> anthranilate + L-glutamate + H+ + Pyruvate | cytoplasm | 4.1.3.27 | 1159024.3.1097_2.peg or 1159024.3.1098_1.peg | -
anthranilate phosphoribosyltransferase | anthranilate + 5-Phospho-alpha-D-ribose 1-diphosphate -> Diphosphate + N-(5-Phospho-D-ribosyl)anthranilate | cytoplasm | 2.4.2.18 | 1159024.3.1096_5.peg | -
phosphoribosylanthranilate isomerase | N-(5-Phospho-D-ribosyl)anthranilate <-> 1-(2-Carboxyphenylamino)-1-deoxy-D-ribulose 5-phosphate | cytoplasm | 5.3.1.24 | 1159024.3.1095_9_6.peg | -
indole-3-glycerol-phosphate synthase | 1-(2-Carboxyphenylamino)-1-deoxy-D-ribulose 5-phosphate + H+ -> C-(3-Indolyl)-glycerol 3-phosphate + CO2 + H2O | cytoplasm | 4.1.1.48 | 1159024.3.1095_9_6.peg | -
tryptophan synthase (indoleglycerol phosphate) | C-(3-Indolyl)-glycerol 3-phosphate + L-serine -> Glyceraldehyde 3-phosphate + H2O + L-tryptophan | cytoplasm | 4.2.1.20 | 1159024.3.1093_10.peg or 1159024.3.1094_11.peg | -
(1S,2R)-1-C-(indol-3-yl)glycerol 3-phosphate | C-(3-Indolyl)-glycerol 3-phosphate <-> Glyceraldehyde 3-phosphate + Indole | cytoplasm | 4.2.1.20 | (HMPREF1396_RS03855 and HMPREF1396_RS03850) or HMPREF1396_RS03205 | -
tryptophan synthase (indole) | Indole + L-serine -> H2O + L-tryptophan | cytoplasm | 4.2.1.122, 4.2.1.20 | (HMPREF1396_RS03855 and HMPREF1396_RS03850) or HMPREF1396_RS03205 | -
anthranilate synthase 2 | chorismate + Ammonium -> anthranilate + H2O + H+ + Pyruvate | cytoplasm | 4.1.3.27 | HMPREF1396_RS03870 and HMPREF1396_RS03875 | -
5-(2-Formylethyl)-4,6-dihydroxypicolinate: NADP+ Oxidoreductase | 5-(beta-Formylethyl)-4,6-dihydroxypicolinate + H2O + NADP+ <-> 5-(beta-Carboxyethyl)-4,6-dihydroxypicolinate + 2 H+ + NADPH | cytoplasm | - | WP_002206893.1 or HMPREF1396_RS08680 | -
5-(2-Formylethyl)-4,6-dihydroxypicolinate: NAD+ Oxidoreductase | 5-(beta-Formylethyl)-4,6-dihydroxypicolinate + H2O + NAD+ <-> 5-(beta-Carboxyethyl)-4,6-dihydroxypicolinate + 2 H+ + NADH | cytoplasm | - | WP_002206893.1 or HMPREF1396_RS08680 | -
Catalase | 2 3-hydroxyanthranilate + 4 O2 -> Cinnavalininate + 2 Hydrogen peroxide + 4 H+ + 2 superoxide | cytoplasm | 1.11.1.6 | HMPREF1396_RS06925 or HMPREF1396_RS05675 or WP_000247392.1 | -

Subsystem: Tryptophan metabolism